Cardiolipin Biosynthesis CL(14:0/14:1(11Z)/16:0/28:0) (SMP0007495, PW008353)

Organism: Saccharomyces cerevisiae
Category: Metabolite Pathway / Metabolic

Summary
The biosynthesis of cardiolipin (CL) begins in the endoplasmic reticulum. Glycerone phosphate interacts with an NADPH resulting in the release of NADP and glycerol 3-phosphate. Glycerol 3-phosphate reacts with glycerol-3-phosphate O-acyltransferase resulting in the release of 1-acyl-sn-glycerol 3-phosphate (lysophosphatidic acid or LysoPA). The resulting compound reacts with an acyl-CoA via lysophosphatidate acyltransferase, resulting in the release of a phosphatidic acid (PA or 1,2-diacyl-sn-glycerol 3-phosphate). Phosphatidic acid is transported to the mitochondrial outer membrane. Once in, it gets transported into the mitochondrial inner membrane. The phosphatidic acid reacts with cytidine triphosphate through a phosphatidate cytidyltransferase resulting in the release of a CDP-diacylglycerol (CDP-DG). The resulting compound reacts with a glycerol 3-phosphate through a CDP-diacylglycerol-glycerol-3-phosphate 3-phosphatidyltransferase resulting in the release of cytidine monophosphate and phosphatidylglycerophosphate (PGP). PGP reacts with phosphatidylglycerophosphatase GEP4 resulting in the release of phosphatidylglycerol (PG). PG reacts with a CDP-DG through a cardiolipin synthase resulting in the release of CL and cytidine monophosphate. Cardiolipin remodelling begins with the removal of an acyl chain to form 1-monolysocardiolipin (1-MLCL) via the lipase Cld1p. This is followed by the enzyme Taz1p transferring an acyl chain from a phospholipid (e.g. phosphatidylcholine) to reform cardiolipin.

Proteins
Glycerol-3-phosphate O-acyltransferase 2 (GPT2, P36148); Glycerol-3-phosphate O-acyltransferase 1 (SCT1, P32784); acyl-CoA:lyso-phospholipid acyltransferase (ALE1, Q08548); Probable 1-acyl-sn-glycerol-3-phosphate acyltransferase (SLC1, P33333); Lipase 4 (TGL4, P36165); Lysophosphatidic acid:oleoyl-CoA acyltransferase 1 (LOA1, Q06508); Lipase 5 (TGL5, Q12043); CDP-diacylglycerol--glycerol-3-phosphate 3-phosphatidyltransferase (PGS1, P25578); Phosphatidate cytidylyltransferase, mitochondrial (TAM41, P53230); Phosphatidylglycerophosphatase GEP4, mitochondrial (GEP4, P38812); Protein UPS1, mitochondrial (UPS1, Q05776); Mitochondrial distribution and morphology protein 34 (MDM34, P53083); Phosphatidate cytidylyltransferase (CDS1, P38221); Mitochondrial distribution and morphology protein 35 (MDM35, O60200); Maintenance of mitochondrial morphology protein 1 (MMM1, P41800); Mitochondrial distribution and morphology protein 10 (MDM10, P18409); Mitochondrial distribution and morphology protein 12 (MDM12, Q92328); Cardiolipin synthase (CMP-forming) (CRD1, Q07560); lipase Cldp1 (CENPK1137D_3078, N1P9W4); transacylase Taz1p (CENPK1137D_1833, N1NWI7)

Metabolites
(2E)-Hexadecenoyl-CoA; 1-MLCL(0:0/16:0/16:0/16:0); 1-palmitoylglycerol 3-phosphate; 2-MLCL(16:0/16:0/16:0/0:0); CDP-DG(14:0/14:1(11Z)); CDP-DG(16:0/28:0); CL(14:0/14:1(11Z)/16:0/28:0); Coenzyme A; Cytidine monophosphate; Cytidine triphosphate; Glycerol 3-phosphate; Glycerone phosphate; Hydrogen Ion; NADP; NADPH; PA(14:0/14:1(11Z)); PG(16:0/16:0); PGP(16:0/16:0); Palmityl-CoA; Phosphate; Pyrophosphate; Water

Steps
1. Hydrogen Ion + Glycerone phosphate + NADPH => NADP + Glycerol 3-phosphate
2. (2E)-Hexadecenoyl-CoA + Glycerol 3-phosphate => Coenzyme A + 1-palmitoylglycerol 3-phosphate; catalyst: Glycerol-3-phosphate O-acyltransferase (GPT2, SCT1)
3. Palmityl-CoA + 1-palmitoylglycerol 3-phosphate => Coenzyme A + PA(14:0/14:1(11Z)); catalyst: oleoyl-CoA: lysophosphatidate acyltransferase (LOA1, ALE1, TGL4, SLC1, TGL5)
4. Transport: PA(14:0/14:1(11Z)) [Mitochondrial Outer Membrane] => PA(14:0/14:1(11Z)) [Inner Membrane]; transporter: Ups1/Mdm35p heterodimer (UPS1, MDM35)
5. Transport: PA(14:0/14:1(11Z)) [Endoplasmic Reticulum] => PA(14:0/14:1(11Z)) [Mitochondrial Outer Membrane]; transporter: ERMES COMPLEX (MMM1, MDM12, MDM10, MDM34)
6. PA(14:0/14:1(11Z)) + Cytidine triphosphate + Hydrogen Ion => CDP-DG(14:0/14:1(11Z)) + Pyrophosphate; catalyst: Phosphatidate cytidylyltransferase (CDS1, TAM41); EC 2.7.7.41
7. CDP-DG(14:0/14:1(11Z)) + Glycerol 3-phosphate => Cytidine monophosphate + PGP(16:0/16:0) + Hydrogen Ion; catalyst: CDP-diacylglycerol--glycerol-3-phosphate 3-phosphatidyltransferase (PGS1); EC 2.7.8.5
8. Water + PGP(16:0/16:0) => PG(16:0/16:0) + Phosphate; catalyst: Phosphatidylglycerophosphatase GEP4, mitochondrial (GEP4); EC 3.1.3.27
9. PG(16:0/16:0) + CDP-DG(16:0/28:0) => Cytidine monophosphate + CL(14:0/14:1(11Z)/16:0/28:0) + Hydrogen Ion; catalyst: Cardiolipin synthase (CMP-forming) (CRD1); EC 2.7.8.41
10. CL(14:0/14:1(11Z)/16:0/28:0) => CL(14:0/14:1(11Z)/16:0/28:0) (the change is not specified)
11. CL(14:0/14:1(11Z)/16:0/28:0) => 1-MLCL(0:0/16:0/16:0/16:0); catalyst: lipase Cldp1 (CENPK1137D_3078)
12. 1-MLCL(0:0/16:0/16:0/16:0) => 2-MLCL(16:0/16:0/16:0/0:0)
13. 2-MLCL(16:0/16:0/16:0/0:0) => 2-MLCL(16:0/16:0/16:0/0:0) (the change is not specified)
14. 2-MLCL(16:0/16:0/16:0/0:0) => CL(14:0/14:1(11Z)/16:0/28:0); catalyst: transacylase Taz1p (CENPK1137D_1833)

References
PMID 8196651, PMID 7961476, PMID 15210723, PMID 7476212, PMID 8789261, PMID 9169874, PMID 11544256, PMID 8196765, PMID 24374639, PMID 7608137, PMID 1332308, PMID 8972579, PMID 8203164